Model Exported from COBRA Toolbox (emilpaulitz/PCM): MetaCyc:L-citrulline degradation
Organism: an organism or community that the file does not name
6 reactions and 3 genes.

reaction | equation | compartment | EC | gene rule | PMID
ATP:carbamate phosphotransferase | Adenosine 5-triphosphate + Carbamate + 3.20594 prot_G00017 → Adenosine 5-diphosphate + H+, proton + Carbamoyl phosphate | chloroplast | 6.3.5.5 | ATTul_0_1G36750 | -
ATP:carbamate phosphotransferase (reversible) | Adenosine 5-diphosphate + H+, proton + Carbamoyl phosphate + 3.20594 prot_G00017 → Adenosine 5-triphosphate + Carbamate | chloroplast | 6.3.5.5 | ATTul_0_1G36750 | -
ATP:carbamate phosphotransferase | Adenosine 5-triphosphate + Carbamate + 1.25706 prot_G00861 → Adenosine 5-diphosphate + H+, proton + Carbamoyl phosphate | chloroplast | 6.3.5.5 | ATTul_0_3G36640 | -
ATP:carbamate phosphotransferase (reversible) | Adenosine 5-diphosphate + H+, proton + Carbamoyl phosphate + 1.25706 prot_G00861 → Adenosine 5-triphosphate + Carbamate | chloroplast | 6.3.5.5 | ATTul_0_3G36640 | -
Carbamoyl-phosphate:L-ornithine carbamoyltransferase | L-Ornithine + Carbamoyl phosphate + 0.0126844 prot_G00020 → Orthophosphate + L-Citrulline | chloroplast | 2.1.3.3 | ATTul_0_1G67800 | -
Carbamoyl-phosphate:L-ornithine carbamoyltransferase (reversible) | Orthophosphate + L-Citrulline + 0.105704 prot_G00020 → L-Ornithine + Carbamoyl phosphate | chloroplast | 2.1.3.3 | ATTul_0_1G67800 | -

Genes: ATTul_0_1G36750, ATTul_0_3G36640, ATTul_0_1G67800